The Consensus Genome-Scale Metabolic Model of Yeast (hongzhonglu/digital_cell_course): Transport [c, vm]
Organism: Saccharomyces cerevisiae S288C
14 reactions and 1 gene.

reaction | equation | compartment | EC | gene rule | PMID
H2O transport, cytoplasm-vacuolar membrane | H2O [cytoplasm] ⇌ H2O [vacuolar membrane] | several | - | - | -
phosphate transport, cytoplasm-vacuolar membrane | phosphate [cytoplasm] ⇌ phosphate [vacuolar membrane] | several | - | PHO91 [YNR013C] | -
H+ transport, cytoplasm-vacuolar membrane | H+ [cytoplasm] ⇌ H+ [vacuolar membrane] | several | - | - | -
ATP transport, cytoplasm-vacuolar membrane | ATP [cytoplasm] ⇌ ATP [vacuolar membrane] | several | - | - | -
ADP transport, cytoplasm-vacuolar membrane | ADP [cytoplasm] ⇌ ADP [vacuolar membrane] | several | - | - | -
carbon dioxide transport, cytoplasm-vacuolar membrane | CO2 [cytoplasm] ⇌ CO2 [vacuolar membrane] | several | - | - | -
1-phosphatidyl-1D-myo-inositol 3,5-bisphosphate (1-16:0, 2-16:1) transport, vacuolar membrane-cytoplasm | 1-phosphatidyl-1D-myo-inositol 3,5-bisphosphate (1-16:0, 2-16:1) [vacuolar membrane] ⇌ 1-phosphatidyl-1D-myo-inositol 3,5-bisphosphate (1-16:0, 2-16:1) [cytoplasm] | several | - | - | -
1-phosphatidyl-1D-myo-inositol 3,5-bisphosphate (1-16:1, 2-16:1) transport, vacuolar membrane-cytoplasm | 1-phosphatidyl-1D-myo-inositol 3,5-bisphosphate (1-16:1, 2-16:1) [vacuolar membrane] ⇌ 1-phosphatidyl-1D-myo-inositol 3,5-bisphosphate (1-16:1, 2-16:1) [cytoplasm] | several | - | - | -
1-phosphatidyl-1D-myo-inositol 3,5-bisphosphate (1-18:0, 2-16:1) transport, vacuolar membrane-cytoplasm | 1-phosphatidyl-1D-myo-inositol 3,5-bisphosphate (1-18:0, 2-16:1) [vacuolar membrane] ⇌ 1-phosphatidyl-1D-myo-inositol 3,5-bisphosphate (1-18:0, 2-16:1) [cytoplasm] | several | - | - | -
1-phosphatidyl-1D-myo-inositol 3,5-bisphosphate (1-18:1, 2-16:1) transport, vacuolar membrane-cytoplasm | 1-phosphatidyl-1D-myo-inositol 3,5-bisphosphate (1-18:1, 2-16:1) [vacuolar membrane] ⇌ 1-phosphatidyl-1D-myo-inositol 3,5-bisphosphate (1-18:1, 2-16:1) [cytoplasm] | several | - | - | -
1-phosphatidyl-1D-myo-inositol 3,5-bisphosphate (1-16:0, 2-18:1) transport, vacuolar membrane-cytoplasm | 1-phosphatidyl-1D-myo-inositol 3,5-bisphosphate (1-16:0, 2-18:1) [vacuolar membrane] ⇌ 1-phosphatidyl-1D-myo-inositol 3,5-bisphosphate (1-16:0, 2-18:1) [cytoplasm] | several | - | - | -
1-phosphatidyl-1D-myo-inositol 3,5-bisphosphate (1-16:1, 2-18:1) transport, vacuolar membrane-cytoplasm | 1-phosphatidyl-1D-myo-inositol 3,5-bisphosphate (1-16:1, 2-18:1) [vacuolar membrane] ⇌ 1-phosphatidyl-1D-myo-inositol 3,5-bisphosphate (1-16:1, 2-18:1) [cytoplasm] | several | - | - | -
1-phosphatidyl-1D-myo-inositol 3,5-bisphosphate (1-18:0, 2-18:1) transport, vacuolar membrane-cytoplasm | 1-phosphatidyl-1D-myo-inositol 3,5-bisphosphate (1-18:0, 2-18:1) [vacuolar membrane] ⇌ 1-phosphatidyl-1D-myo-inositol 3,5-bisphosphate (1-18:0, 2-18:1) [cytoplasm] | several | - | - | -
1-phosphatidyl-1D-myo-inositol 3,5-bisphosphate (1-18:1, 2-18:1) transport, vacuolar membrane-cytoplasm | 1-phosphatidyl-1D-myo-inositol 3,5-bisphosphate (1-18:1, 2-18:1) [vacuolar membrane] ⇌ 1-phosphatidyl-1D-myo-inositol 3,5-bisphosphate (1-18:1, 2-18:1) [cytoplasm] | several | - | - | -